methylerythritol phosphate pathway II in Acutalibacter muris
Subsystem of KB18 (AGStecher/OMM12-Resource), a genome-scale metabolic model of Acutalibacter muris. It holds 13 reactions and 6 genes.

reaction | equation | compartment | EC | gene rule | PMID
rxn03907_c0: CTP: 2-C-Methyl-D-erythritol 4-phosphate cytidylyltransferase | CTP + 2-C-methyl-D-erythritol4-phosphate <-> PPi + 4--cytidine5-diphospho-2-C-methyl-D-erythritol | cytosol | 2.7.7.60 | QQR31227_1 | -
rxn03908_c0: ATP:4-(Cytidine 5'-diphospho)-2-C-methyl-D-erythritol 2-phosphotransferase | ATP + 4--cytidine5-diphospho-2-C-methyl-D-erythritol -> H+ + ADP + 2-phospho-4--cytidine5-diphospho-2-C-methyl-D-erythritol | cytosol | 2.7.1.148 | QQR31221_1 | -
rxn03910_c0: 2-Phospho-4-(cytidine 5'-diphospho)-2-C-methyl-D-erythritol CMP-lyase (cyclizing) | 2-phospho-4--cytidine5-diphospho-2-C-methyl-D-erythritol -> CMP + 2-C-methyl-D-erythritol2-4-cyclodiphosphate | cytosol | 4.6.1.12 | QQR31227_1 | -
rxn06991_c0: (E)-4-hydroxy-3-methylbut-2-en-1-yl-diphosphate:protein-disulfide | 2-C-methyl-D-erythritol2-4-cyclodiphosphate + Protein dithiol -> H2O + 1-Hydroxy-2-methyl-2-butenyl 4-diphosphate + Protein disulfide | cytosol | 1.17.7.1, 1.17.4.3 | QQR30522_1 | -
rxn04113_c0: isopentenyl-diphosphate:NAD(P)+ oxidoreductase | H+ + NADPH + 1-Hydroxy-2-methyl-2-butenyl 4-diphosphate -> H2O + NADP + Isopentenyldiphosphate | cytosol | 1.17.7.4, 1.17.1.2 | QQR28558_1 | -
rxn00830_c0: Isopentenyl-diphosphate delta3-delta2-isomerase | Isopentenyldiphosphate <-> DMAPP | cytosol | 5.3.3.2 | - | -
rxn08352_c0: 1-hydroxy-2-methyl-2-(E)-butenyl 4-diphosphate reductase (dmpp) | H2O + NAD + DMAPP -> H+ + NADH + 1-Hydroxy-2-methyl-2-butenyl 4-diphosphate | cytosol | 1.17.7.4, 1.17.1.2 | QQR28558_1 | -
rxn04996_c0: dimethyallyl diphosphate:NADP+ oxidoreductase | H+ + NADPH + 1-Hydroxy-2-methyl-2-butenyl 4-diphosphate -> H2O + NADP + DMAPP | cytosol | 1.17.7.4, 1.17.1.2 | QQR28558_1 | -
rxn08756_c0: isopentenyl-diphosphate:NAD+ oxidoreductase | H+ + NADH + 1-Hydroxy-2-methyl-2-butenyl 4-diphosphate -> H2O + NAD + Isopentenyldiphosphate | cytosol | 1.17.7.4, 1.17.1.2 | QQR28558_1 | -
rxn26477_c0: (E)-4-hydroxy-3-methylbut-2-enyl-diphosphate synthase | 2 H+ + 2-C-methyl-D-erythritol2-4-cyclodiphosphate + 2 Reducedferredoxin -> H2O + 1-Hydroxy-2-methyl-2-butenyl 4-diphosphate + 2 Oxidizedferredoxin | cytosol | 1.17.7.3 | QQR30522_1 | -
rxn03909_c0: 1-Deoxy-D-xylulose-5-phosphate pyruvate-lyase (carboxylating) | Pyruvate + H+ + Glyceraldehyde3-phosphate -> CO2 + 1-deoxy-D-xylulose5-phosphate | cytosol | 2.2.1.7, 4.1.3.37 | QQR30289_1 | -
rxn03958_c0: 1-Deoxy-D-xylulose-5-phosphate isomeroreductase | NADP + 2-C-methyl-D-erythritol4-phosphate <-> H+ + NADPH + 1-deoxy-D-xylulose5-phosphate | cytosol | 1.1.1.267 | QQR30523_1 | -
rxn13773_c0: Isopentenyl phosphate isomerase | Isopentenyl phosphate <-> DMAP | cytosol | 5.3.3.2 | - | -

Genes: QQR31227_1, QQR31221_1, QQR30289_1, QQR30523_1, QQR28558_1, QQR30522_1